A KEGG organism pathway
Organism: Pseudoalteromonas sp. R3 (Prokaryotes > Bacteria > other Gammaproteobacteria > Pseudoalteromonas)
Projected from a reference pathway through KEGG orthologs, so not all of it need apply to this organism.

Reaction sequence 1
(1) L-Aspartate => 4-Phospho-L-aspartate. ATP + L-Aspartate <=> ADP + 4-Phospho-L-aspartate (R00480, EC 2.7.2.4). Catalysed by aspartate kinase: lysC (ELR70_16450); bifunctional aspartokinase / homoserine dehydrogenase 1: ELR70_20025; bifunctional aspartokinase / homoserine dehydrogenase 2: ELR70_05875.
(2) 4-Phospho-L-aspartate => L-Aspartate 4-semialdehyde. L-Aspartate 4-semialdehyde + Orthophosphate + NADP+ <=> 4-Phospho-L-aspartate + NADPH + H+ (R02291, EC 1.2.1.11). Catalysed by aspartate-semialdehyde dehydrogenase: asd (ELR70_02060), ELR70_10275.
(3) L-Aspartate 4-semialdehyde <=> L-Homoserine. L-Homoserine + NAD+ <=> L-Aspartate 4-semialdehyde + NADH + H+ (R01773, EC 1.1.1.3). Catalysed by bifunctional aspartokinase / homoserine dehydrogenase 1: ELR70_20025; bifunctional aspartokinase / homoserine dehydrogenase 2: ELR70_05875. Alternatively: L-Homoserine + NADP+ <=> L-Aspartate 4-semialdehyde + NADPH + H+ (R01775, EC 1.1.1.3). Catalysed by bifunctional aspartokinase / homoserine dehydrogenase 1: ELR70_20025; bifunctional aspartokinase / homoserine dehydrogenase 2: ELR70_05875.
(4) L-Homoserine => O-Phospho-L-homoserine. ATP + L-Homoserine <=> ADP + O-Phospho-L-homoserine (R01771, EC 2.7.1.39). Catalysed by homoserine kinase: ELR70_20020.
(5) O-Phospho-L-homoserine => L-Threonine. O-Phospho-L-homoserine + H2O <=> L-Threonine + Orthophosphate (R01466, EC 4.2.3.1). Catalysed by threonine synthase: ELR70_20015.

Reaction sequence 2
(1) 3-Phospho-D-glycerate <=> 3-Phosphonooxypyruvate. 3-Phospho-D-glycerate + NAD+ <=> 3-Phosphonooxypyruvate + NADH + H+ (R01513, EC 1.1.1.95). Catalysed by D-3-phosphoglycerate dehydrogenase / 2-oxoglutarate reductase: ELR70_08595.
(2) 3-Phosphonooxypyruvate <=> O-Phospho-L-serine. O-Phospho-L-serine + 2-Oxoglutarate <=> 3-Phosphonooxypyruvate + L-Glutamate (R04173, EC 2.6.1.52). Catalysed by phosphoserine aminotransferase: serC (ELR70_15250).
(3) O-Phospho-L-serine => L-Serine. O-Phospho-L-serine + H2O <=> L-Serine + Orthophosphate (R00582, EC 3.1.3.3). Catalysed by phosphoserine phosphatase: serB (ELR70_21115).

Reaction sequence 3
(1) Choline => Betaine aldehyde. Choline + Acceptor <=> Betaine aldehyde + Reduced acceptor (R01025, EC 1.1.99.1). Catalysed by choline dehydrogenase: betA (ELR70_02725).
(2) Betaine aldehyde => Betaine. Betaine aldehyde + NAD+ + H2O <=> Betaine + NADH + 2 H+ (R02565, EC 1.2.1.8). Catalysed by betaine-aldehyde dehydrogenase: ELR70_02730. Alternatively: Betaine aldehyde + NADP+ + H2O <=> Betaine + NADPH + 2 H+ (R02566, EC 1.2.1.8). Catalysed by betaine-aldehyde dehydrogenase: ELR70_02730.

Reaction sequence 4
(1) Glycine + Lipoylprotein <=> [Protein]-S8-aminomethyldihydrolipoyllysine + CO2 (R03425, EC 1.4.4.2). Catalysed by glycine cleavage system P protein (glycine dehydrogenase): ELR70_10065.
(2) [Protein]-S8-aminomethyldihydrolipoyllysine + Tetrahydrofolate <=> Dihydrolipoylprotein + 5,10-Methylenetetrahydrofolate + Ammonia (R04125, EC 2.1.2.10). Catalysed by glycine cleavage system T protein (aminomethyltransferase): gcvT (ELR70_10055).
(3) Dihydrolipoylprotein => Lipoylprotein. Dihydrolipoylprotein + NAD+ <=> Lipoylprotein + NADH + H+ (R03815, EC 1.8.1.4). Catalysed by dihydrolipoyl dehydrogenase: ELR70_02550, lpdA (ELR70_21040).
(4) From the substrate of step 2: Glycine + Tetrahydrofolate => Ammonia + 5,10-Methylenetetrahydrofolate. Glycine + Tetrahydrofolate + NAD+ <=> 5,10-Methylenetetrahydrofolate + Ammonia + CO2 + NADH + H+ (R01221, EC 1.4.1.27). Catalysed by glycine cleavage system P protein (glycine dehydrogenase): ELR70_10065; dihydrolipoyl dehydrogenase: ELR70_02550, lpdA; glycine cleavage system T protein (aminomethyltransferase): gcvT; glycine cleavage system H protein: gcvH (ELR70_10060).

Further reactions
* Glycine <=> L-Serine. 5,10-Methylenetetrahydrofolate + Glycine + H2O <=> Tetrahydrofolate + L-Serine (R00945, EC 2.1.2.1). Catalysed by glycine hydroxymethyltransferase: ELR70_20010.
* L-Threonine <=> Glycine. L-Threonine <=> Glycine + Acetaldehyde (R00751, EC 4.1.2.48). Catalysed by threonine aldolase: ELR70_01055.
* Glycine <=> L-2-Amino-3-oxobutanoic acid. Acetyl-CoA + Glycine <=> CoA + L-2-Amino-3-oxobutanoic acid (R00371, EC 2.3.1.29). Catalysed by glycine C-acetyltransferase: ELR70_08470.
* Aminoacetone => Methylglyoxal. Aminoacetone + H2O + Oxygen <=> Methylglyoxal + Ammonia + Hydrogen peroxide (R02529, EC 1.4.3.4). Catalysed by monoamine oxidase: ELR70_22975.
* Glycine <=> L-Allothreonine. L-Allothreonine <=> Glycine + Acetaldehyde (R06171, EC 4.1.2.48). Catalysed by threonine aldolase: ELR70_01055.
* L-Threonine => L-2-Amino-3-oxobutanoic acid. L-Threonine + NAD+ <=> L-2-Amino-3-oxobutanoic acid + NADH + H+ (R01465, EC 1.1.1.103). Catalysed by threonine 3-dehydrogenase: ELR70_08475.
* L-Serine <=> D-Serine (R00589, EC 5.1.1.10). Catalysed by amino-acid racemase: ELR70_01070.
* L-Serine => Phosphatidylserine. CDP-diacylglycerol + L-Serine <=> CMP + Phosphatidylserine (R01800, EC 2.7.8.8). Catalysed by CDP-diacylglycerol---serine O-phosphatidyltransferase: ELR70_12965.
* L-Serine => L-Tryptophan. L-Serine + Indoleglycerol phosphate <=> L-Tryptophan + D-Glyceraldehyde 3-phosphate + H2O (R02722, EC 4.2.1.20). Catalysed by tryptophan synthase alpha chain: ELR70_12565; tryptophan synthase beta chain: trpB (ELR70_12570).
* D-Glycerate <=> Hydroxypyruvate. D-Glycerate + NAD+ <=> Hydroxypyruvate + NADH + H+ (R01388, EC 1.1.1.29). Catalysed by glycerate dehydrogenase: ELR70_10000.
* D-Glycerate => 3-Phospho-D-glycerate. ATP + D-Glycerate <=> ADP + 3-Phospho-D-glycerate (R01514, EC 2.7.1.31). Catalysed by D-glycerate 3-kinase: ELR70_16635.
* 2-Phospho-D-glycerate <=> 3-Phospho-D-glycerate (R01518, EC 5.4.2.12). Catalysed by 2,3-bisphosphoglycerate-independent phosphoglycerate mutase: ELR70_21845.

Other genes on the map
* ELR70_11125: glyoxylate/hydroxypyruvate reductase

The pathway described above: Glycine, serine and threonine metabolism - Pseudoalteromonas sp. R3
KEGG pathway psrr00260
Class: Metabolism > Amino acid metabolism

Modules complete in this genome
* Serine biosynthesis, glycerate-3P => serine (M00020)
* Threonine biosynthesis, aspartate => homoserine => threonine (M00018)
* Betaine biosynthesis, choline => betaine (M00555)
* Glycine cleavage system (M00621)
